Cardiolipin Biosynthesis CL(14:0/22:5(4Z,7Z,10Z,13Z,16Z)/20:2(11Z,14Z)/20:3(11Z,14Z,17Z)) (SMP0202550)

Organism: Homo sapiens
Category: Metabolic

Summary
Cardiolipin (CL) is an important component of the inner mitochondrial membrane where it constitutes about 20% of the total lipid composition. It is essential for the optimal function of numerous enzymes that are involved in mitochondrial energy metabolism (Wikipedia). Cardiolipin biosynthesis occurs mainly in the mitochondria, but there also exists an alternative synthesis route for CDP-diacylglycerol that takes place in the endoplasmic reticulum. This second route may supplement this pathway. All membrane-localized enzymes are coloured dark green in the image. First, dihydroxyacetone phosphate (or glycerone phosphate) from glycolysis is used by the cytosolic enzyme glycerol-3-phosphate dehydrogenase [NAD(+)] to synthesize sn-glycerol 3-phosphate. Second, the mitochondrial outer membrane enzyme glycerol-3-phosphate acyltransferase esterifies an acyl-group to the sn-1 position of sn-glycerol 3-phosphate to form 1-acyl-sn-glycerol 3-phosphate (lysophosphatidic acid or LPA). Third, the enzyme 1-acyl-sn-glycerol-3-phosphate acyltransferase converts LPA into phosphatidic acid (PA or 1,2-diacyl-sn-glycerol 3-phosphate) by esterifying an acyl-group to the sn-2 position of the glycerol backbone. PA is then transferred to the inner mitochondrial membrane to continue cardiolipin synthesis. Fourth, magnesium-dependent phosphatidate cytidylyltransferase catalyzes the conversion of PA into CDP-diacylglycerol. Fifth, CDP-diacylglycerol--glycerol-3-phosphate 3-phosphatidyltransferase synthesizes phosphatidylglycerophosphate (PGP). Sixth, phosphatidylglycerophosphatase and protein-tyrosine phosphatase dephosphorylates PGP to form phosphatidylglycerol (PG). Last, cardiolipin synthase catalyzes the synthesis of cardiolipin by transferring a phosphatidyl group from a second CDP-diacylglycerol to PG. It requires a divalent metal cation cofactor.

Proteins
Glycerol-3-phosphate dehydrogenase [NAD(+)], cytoplasmic (GPD1, P21695); 1-Acyl-sn-glycerol-3-phosphate acyltransferase epsilon (AGPAT5, Q9NUQ2); Phosphatidate cytidylyltransferase 2 (CDS2, O95674); CDP-diacylglycerol--glycerol-3-phosphate 3-phosphatidyltransferase, mitochondrial (PGS1, Q32NB8); Phosphatidylglycerophosphatase and protein-tyrosine phosphatase 1 (PTPMT1, Q8WUK0); Cardiolipin synthase (CRLS1, Q9UJA2); Glycerol-3-phosphate acyltransferase

Genes in the diagram
GPAM

Metabolites
Coenzyme A; Cytidine monophosphate; Cytidine triphosphate; Dihydroxyacetone phosphate; Glycerol 3-phosphate; Hydrogen Ion; LysoPA(14:0/0:0); NAD; NADH; Osbondoyl-CoA; PA(14:0/22:5(4Z,7Z,10Z,13Z,16Z)); PG(16:0/16:0); Phosphate; Pyrophosphate; Tetradecanoyl-CoA ; Water

Reactions among these elements
1. Dihydroxyacetone phosphate + NADH => Glycerol 3-phosphate + NAD; enzyme: Glycerol-3-phosphate dehydrogenase [NAD(+)], cytoplasmic (GPD1)
2. Tetradecanoyl-CoA  + Glycerol 3-phosphate => Coenzyme A + LysoPA(14:0/0:0); enzyme: Glycerol-3-phosphate acyltransferase (GPAM), glycerol-3-phosphate acyltransferase
3. LysoPA(14:0/0:0) + Osbondoyl-CoA => Coenzyme A + PA(14:0/22:5(4Z,7Z,10Z,13Z,16Z)); enzyme: 1-Acyl-sn-glycerol-3-phosphate acyltransferase epsilon

References
PMID 16678169, PMID 21173190, PMID 22409430, PMID 18238778, PMID 16460752, PMID 24549054, PMID 7772607, PMID 14702039, PMID 17974005